Gut microbiome atlas model msp_0308: Exchange and demand reactions
Organism: [Clostridium] saccharolyticum 2 (metagenomic species pangenome msp_0308)
139 reactions.

Boundary reactions, boundary, both ways: Cl-; Cu2+; Mg; Ca2+; H2O; H2; Fe2+; fe3; L-Alanine; L-Arginine; L-Asparagine; L-Aspartate; L-Cysteine; L-Glutamate; L-Glutamine; L-Histidine; L-Isoleucine; L-Leucine; L-Lysine; L-Methionine; L-Phenylalanine; L-Threonine; L-Tryptophan; L-Tyrosine; L-Valine; Glycine; L-Proline; Mn2+; Co2+; Folate; H+; Zn2+; L-Serine.

Boundary reactions, boundary, closed by default: Sulfate; L-Lactate; O2; Amylotriose; BIOT; Cytidine; Cytosine; D-Alanine; Deoxyguanosine; Deoxyinosine; Deoxyuridine; D-Serine; Glycerol; GSH; Guanine; Homocysteine; L-Arabinose; L-Inositol; Ornithine; PPi; XAN; 5'-Deoxyadenosine; BET; Calomide; Cbl; Citrate; Cys-Gly; Glycolaldehyde; Maltohexaose; Methanol; N-Acetyl-D-glucosamine; PM; Putrescine; Sorbitol; Spermidine; Taurine; Thiamin; TRHL; Oxidized glutathione; Adenine; Nicotinamide; D-Glutamate; N-Acetyl-D-mannosamine; Siroheme; Menaquinone 7; 2-Demethylmenaquinone 8; Menaquinone 8; Ubiquinone-8; Neu5Ac; Nicotinamide ribonucleotide; 1,2-Diacyl-sn-glycerol dioctadecanoyl; L-Fucose; Linolenate; Amylose; Linoleate; Melitose; H2O2; NO; Sulfite.

Boundary reactions, boundary, leaves the system: NH3; Biomass; Butyrate; D-Lactate; Ethanol; Formate; Propionate; CO2; Acetate; Succinate; (S,S)-2,3-Butanediol; BDOH; H2S; Acetaldehyde; Choline; Acetoacetate; Formaldehyde; Fumarate; Nitrate; indol; Isovaleric acid.

Boundary reactions, boundary, enters the system: Nitrite; Phosphate; D-Glucose; Adenosine; AMP; Deoxyadenosine; Deoxycytidine; D-Ribose; Heme; HYXN; Inosine; LACT; Maltose; Niacin; Pyridoxal; Riboflavin; Sucrose; Thyminose; Uracil; Uridine; PAN; D-Fructose; D-Mannose; beta D-Galactose; Starch; Melibiose.